AGORA2 Escherichia coli KTE94: Aminosugar metabolism
Organism: Escherichia coli KTE94
17 reactions and 32 genes.

- N-acetylneuraminate → N-acetyl-D-mannosamine + Pyruvate in the cytosol. N-Acetylneuraminate lyase (EC 4.1.3.3), encoded by (WGW_RS06660 or WP_000224714.1) or (WGW_RS06660 or WP_000224714.1). Rhea 23299; KEGG R01811; MetaNetX MNXR95296.
- N-acetyl-D-mannosamine + ATP → N-acetyl-D-mannosamine 6-phosphate(2-) + ADP + H+ in the cytosol. N-Acetyl-D-Mannosamine Kinase (EC 2.7.1.60), encoded by WP_000209059.1 or WGW_RS06675. Rhea 25256; KEGG R02705; MetaNetX MNXR95805.
- N-acetyl-D-mannosamine 6-phosphate(2-) ⇌ N-acetyl-D-glucosamine 6-phosphate(2-) in the cytosol. N-acetylmannosamine 6-phosphate epimerase (EC 5.1.3.9), encoded by WP_001445435.1 or WGW_RS06670. MetaNetX MNXR81674.
- N-acetyl-D-glucosamine 6-phosphate(2-) ⇌ N-Acetyl-D-glucosamine 1-phosphate in the cytosol. Phosphoacetylglucosamine Mutase (EC 5.4.2.3), encoded by WP_001683356.1 or WP_000816460.1 or WGW_RS23215. MetaNetX MNXR95250.
- N-Acetyl-D-glucosamine 1-phosphate + H+ + UTP → Diphosphate + UDP-N-acetyl-alpha-D-glucosamine(2-) in the cytosol. UDP-N-Acetylglucosamine Diphosphorylase (EC 2.7.7.23), encoded by 1169368.3.4171_5_4.peg. MetaNetX MNXR105033.
- UDP-N-acetyl-alpha-D-glucosamine(2-) ⇌ UDP-N-acetyl-D-mannosamine in the cytosol. UDP-N-acetylglucosamine 2-epimerase (EC 5.1.3.14), encoded by WP_001683415.1 or WGW_RS03820. MetaNetX MNXR55976.
- H2O + 2 NAD+ + UDP-N-acetyl-D-mannosamine → 3 H+ + 2 NADH + UDP-N-acetyl-D-mannosaminouronate in the cytosol. UDP-N-acetyl-D-mannosamine oxidoreductase (EC 1.1.1.336), encoded by WGW_RS03815 or WP_000006610.1. MetaNetX MNXR55975.
- H2O + UDP-N-acetyl-alpha-D-glucosamine(2-) ⇌ N-acetyl-D-mannosamine + H+ + UDP in the cytosol. UDP-N-acetyl-D-glucosamine 2-epimerase (Hydrolysis) (EC 3.2.1.183, 5.1.3.14, 5.1.3.7), encoded by WGW_RS03820 or WP_001683415.1. KEGG R00414; MetaNetX MNXR105025.
- N-acetyl-D-mannosamine + phosphate ⇌ N-acetyl-D-mannosamine 6-phosphate(2-) + H2O in the cytosol. N-Acetyl-D-mannosamine 6-phosphate hydrolase, encoded by WP_001350296.1.
- UDP-N-acetyl-alpha-D-glucosamine(2-) ⇌ UDP-N-acetyl-D-galactosamine(2-) in the cytosol. UDP-N-Acetylglucosamine 4-Epimerase (EC 5.1.3.7), encoded by WGW_RS19555 or (WGW_RS13215 or WGW_RS19555 or WP_001265443.1). MetaNetX MNXR55978.
- (R)-3-Hydroxytetradecanoyl-[acyl-carrier protein] + UDP-N-acetyl-alpha-D-glucosamine(2-) ⇌ acyl carrier protein + UDP-3-O-(3-hydroxytetradecanoyl)-N-acetylglucosamine in the cytosol. UDP-N-acetylglucosamine acyltransferase (EC 2.3.1.129), encoded by WP_000565966.1 or WGW_RS22235. MetaNetX MNXR38095.
- Phosphoenolpyruvate + UDP-N-acetyl-alpha-D-glucosamine(2-) ⇌ phosphate + UDP-N-acetyl-3-O-(1-carboxyvinyl)-D-glucosamine in the cytosol. UDP-N-acetylglucosamine 1-carboxyvinyltransferase (EC 2.5.1.7), encoded by WGW_RS06810 or WP_000357259.1. MetaNetX MNXR55980.
- N-acetyl-D-glucosamine 6-phosphate(2-) + H2O → Acetate + D-Glucosamine 6-phosphate in the cytosol. N-Acetylglucosamine-6-Phosphate Deacetylase (EC 3.5.1.25), encoded by WGW_RS19895 or WP_000271171.1 or WP_001442043.1. Rhea 22939; KEGG R02059; MetaNetX MNXR95528.
- D-Glucosamine 6-phosphate + H2O → D-Fructose 6-phosphate + Ammonium in the cytosol. Glucosamine-6-Phosphate Deaminase (EC 3.5.99.6), encoded by WP_001592746.1 or WP_000766877.1 or WGW_RS19890 or WP_001237072.1. Rhea 12175; KEGG R00765; MetaNetX MNXR99905.
- D-Fructose 6-phosphate + L-glutamine → D-Glucosamine 6-phosphate + L-glutamate in the cytosol. Glutamine-Fructose-6-Phosphate Transaminase (EC 2.6.1.16), encoded by 1169368.3.4170.peg. MetaNetX MNXR100107.
- UDP-glucosamine ⇌ UDP-galactosamine in the cytosol. UDPglucosamine 4-epimerase, encoded by WGW_RS19555 or WP_001265443.1 or WGW_RS13215.
- ATP + D-Glucosamine → ADP + D-Glucosamine 6-phosphate + H+ in the cytosol. Hexokinase (D-Glucosamine:ATP) (EC 2.7.1.1, 2.7.1.8), encoded by WGW_RS12390 or WP_001207098.1. Rhea 10951; KEGG R01961; MetaNetX MNXR100613.